A KEGG organism pathway
Organism: Salmonella enterica subsp. enterica serovar Gallinarum/pullorum RKS5078 (Prokaryotes > Bacteria > Enterobacteria > Salmonella)
Projected from a reference pathway through KEGG orthologs, so not all of it need apply to this organism.

[Reactions]
  L-Aspartate => 4-Phospho-L-aspartate. ATP + L-Aspartate <=> ADP + 4-Phospho-L-aspartate (R00480, EC 2.7.2.4). Catalysed by aspartate kinase: lysC (SPUL_4209); bifunctional aspartokinase / homoserine dehydrogenase 1: thrA (SPUL_0002); bifunctional aspartokinase / homoserine dehydrogenase 2: metL (SPUL_3560).
  Sulfate => Adenylyl sulfate. ATP + Sulfate <=> Diphosphate + Adenylyl sulfate (R00529, EC 2.7.7.4). Catalysed by sulfate adenylyltransferase subunit 1: cysN (SPUL_2933); sulfate adenylyltransferase subunit 2: cysD (SPUL_2934).
  Pyruvate + L-Aspartate 4-semialdehyde => (2S,4S)-4-Hydroxy-2,3,4,5-tetrahydrodipicolinate. L-Aspartate 4-semialdehyde + Pyruvate <=> (2S,4S)-4-Hydroxy-2,3,4,5-tetrahydrodipicolinate + H2O (R10147, EC 4.3.3.7). Catalysed by 4-hydroxy-tetrahydrodipicolinate synthase: dapA (SPUL_0391).
  (2S,4S)-4-Hydroxy-2,3,4,5-tetrahydrodipicolinate => 2,3,4,5-Tetrahydrodipicolinate. 2,3,4,5-Tetrahydrodipicolinate + NAD+ + H2O <=> (2S,4S)-4-Hydroxy-2,3,4,5-tetrahydrodipicolinate + NADH + H+ (R04198, EC 1.17.1.8). Catalysed by 4-hydroxy-tetrahydrodipicolinate reductase: dapB (SPUL_0068).
  (2S,4S)-4-Hydroxy-2,3,4,5-tetrahydrodipicolinate => 2,3,4,5-Tetrahydrodipicolinate. 2,3,4,5-Tetrahydrodipicolinate + NADP+ + H2O <=> (2S,4S)-4-Hydroxy-2,3,4,5-tetrahydrodipicolinate + NADPH + H+ (R04199, EC 1.17.1.8). Catalysed by 4-hydroxy-tetrahydrodipicolinate reductase: dapB.

[Other genes on the map]
  asd (SPUL_4041): aspartate-semialdehyde dehydrogenase [K00133; EC 1.2.1.11]

This pathway is Monobactam biosynthesis - Salmonella enterica subsp. enterica serovar Gallinarum/pullorum RKS5078.
KEGG pathway sel00261
Class: Metabolism > Biosynthesis of other secondary metabolites
